Glycerolipid metabolism in Wolbachia endosymbiont of Onchocerca ochengi
Subsystem of Path2Models BMID000000142539, a genome-scale metabolic model of Wolbachia endosymbiont of Onchocerca ochengi. It holds 2 reactions and 3 genes.
The model assigns no subsystems; reactions are grouped by the KEGG pathway of their KEGG reaction, so a group may be only a fragment of its pathway. Arrows are two-way because the pipeline did not curate directions.

1. acyl-CoA:1-acyl-sn-glycerol-3-phosphate 2-O-acyltransferase (MNXR7806_i), EC 2.3.1.51
   a 1,2-diacylglycerol-3-phosphate + CoA ⇌ 1-acyl-sn-glycerol 3-phosphate + acyl-CoA  (intracellular)
   Genes: wOo_09360

2. acyl-CoA:sn-glycerol-3-phosphate 1-O-acyltransferase (MNXR6027_i), EC 2.3.1.15
   CoA + 1-acyl-sn-glycerol 3-phosphate ⇌ acyl-CoA + sn-glycerol 3-phosphate(2-)  (intracellular)
   Genes: wOo_04760 or wOo_07980